One subsystem of Gut microbiome atlas model msp_0203, a genome-scale metabolic model of Negativibacillus massiliensis (metagenomic species pangenome msp_0203): 14 reactions.
The model file names no subsystems; reactions are grouped by the subsystem or pathway that their identifiers have in BiGG, VMH, KEGG or MetaCyc, so a group may be only a fragment of its pathway.

- H2O + CELB → 2 beta-D-Glucose in the cytosol. beta-D-Glucoside glucohydrolase (EC 3.2.1.21), no gene assigned.
- H2O + CELB → 2 D-Glucose in the cytosol. 1,4-beta-D-Glucan glucohydrolase (EC 3.2.1.74, 3.2.1.21), no gene assigned.
- Maltose + Amylotriose ⇌ D-Glucose + Maltotetraose in the cytosol. Amylomaltase (maltotriose) (EC 2.4.1.25), no gene assigned.
- Maltose + Maltotetraose ⇌ D-Glucose + Maltopentaose in the cytosol. Amylomaltase (maltotetraose) (EC 2.4.1.25), no gene assigned.
- Maltose + Maltopentaose ⇌ D-Glucose + Maltohexaose in the cytosol. Amylomaltase (maltopentaose) (EC 2.4.1.25), no gene assigned.
- H2O + 6-Phosphosucrose → D-glucose-6-phosphate + D-Fructose in the cytosol. Sucrose 6-phosphate fructohydrolase (EC 3.2.1.26), no gene assigned.
- Phosphate + H+ + Starch ⇌ Glucose-1-phosphate + Amylose in the cytosol. 1,4-alpha-D-Glucan:orthophosphate alpha-D-glucosyltransferase (EC 2.4.1.1), no gene assigned.
- ATP + Glucose-1-phosphate ⇌ PPi + ADPglucose in the cytosol. ATP:alpha-D-glucose-1-phosphate adenyltransferase (EC 2.7.7.27), no gene assigned.
- H2O + Cyclomaltodextrin → Maltodextrin in the cytosol. Cyclomaltodextrin dextrin-hydrolase (decyclizing) (EC 3.2.1.54), no gene assigned.
- H2O + D-Glucoside → D-Glucose + ROH in the cytosol. D-Glucoside glucohydrolase (EC 3.2.1.21), no gene assigned.
- H+ + TRHL + Protein N-pros-phosphohistidine → Trehalose 6-phosphate + Protein histidine in the cytosol. rxn11965 (EC 2.7.1.69), no gene assigned.
- Starch → 4 D-Glucose + Maltose in the cytosol. 1,4-alpha-D-Glucan maltohydrolase (EC 3.2.1.2), no gene assigned.
- H2O + Maltose → 2 D-Glucose in the cytosol. alpha-D-Glucoside glucohydrolase (EC 3.2.1.20), no gene assigned.
- H+ + Maltose + Protein N-pros-phosphohistidine → maltose-6-phosphate + Protein histidine in the cytosol. Protein-N(pai)-phosphohistidine:sugar N(pai)-phosphotransferase (EC 2.7.1.69), no gene assigned.

Subsystem: Starch and sucrose metabolism